Exchange and demand reactions in Francisella tularensis subsp. holarctica
Subsystem of 119857.297 (emmamglass/Bacterial_Pathogens_GENRE_Database), a genome-scale metabolic model of Francisella tularensis subsp. holarctica. It holds 39 reactions.

Boundary reactions, extracellular, both ways: Mg; Tetrathionate; Dethiobiotin; TPP; Na+; Mn2+; K+; Ca2+; Co3+; H+; methymenaquinol 7; H2O; Sulfite; L-Alanine; L-Arginine; L-Asparagine; L-Aspartate; L-Cysteine; L-Glutamine; L-Glutamate; Glycine; L-Histidine; L-Isoleucine; L-Leucine; L-Lysine; L-Methionine; L-Phenylalanine; L-Proline; L-Serine; L-Threonine; L-Tryptophan; L-Tyrosine; L-Valine; D-Glucose; Co2+; Fe2+; Cl-; O2.
Boundary reactions, cytosol, leaves the system: Biomass.